One subsystem of AGORA 1.03 Klebsiella sp. 1_1_55, a genome-scale metabolic model of Klebsiella sp. 1_1_55: 3 reactions and 6 genes.

- 4 H+ [cytosol] + 0.5 O2 [cytosol] + Ubiquinol-8 [cytosol] => H2O [cytosol] + 4 H+ [extracellular space] + Ubiquinone-8 [cytosol]. Cytochrome Cbb3 oxidase (Ubiquinol), no gene assigned.
- 4 H+ [cytosol] + Menaquinol 8 [cytosol] + 0.5 O2 [cytosol] => H2O [cytosol] + 4 H+ [extracellular space] + Menaquinone 8 [cytosol]. Cytochrome oxidase, proton pump (Menaquinol), encoded by HMPREF0485_01875 and HMPREF0485_01874 and HMPREF0485_01873 and HMPREF0485_01872.
- H2O + Diphosphate => H+ + 2 phosphate in the cytosol. Inorganic Diphosphatase (EC 3.6.1.1), encoded by 469608.3.peg.4023 or 469608.3.peg.855.

Genes: HMPREF0485_01875, HMPREF0485_01874, HMPREF0485_01873, HMPREF0485_01872, 469608.3.peg.4023, 469608.3.peg.855

Subsystem: Oxidative phosphorylation